Arabidopsis_thaliana_SEED_model (jordandowell/MetabolicConstraintCobra): Nitrogen metabolism
Organism: Arabidopsis thaliana
3 reactions and 4 genes.
The model file names no subsystems; reactions are grouped by the subsystem or pathway that their identifiers have in BiGG, VMH, KEGG or MetaCyc, so a group may be only a fragment of its pathway.

reaction | equation | compartment | EC | gene rule | PMID
carbonate hydro lyase carbon dioxide forming | H+ + H2CO3 ⇌ H2O + CO2 | cytosol_0 | 4.2.1.1 | CA2 [AT5G14740.1] or CA1 [AT3G01500.2] | -
carbonate hydro lyase carbon dioxide forming d0 | H+ + H2CO3 ⇌ H2O + CO2 | stroma_0 | 4.2.1.1 | CA2 [AT5G14740.1] or CA1 [AT3G01500.2] | -
nitrite NAD plus oxidoreductase | NADH + H+ + Nitrate → H2O + NAD + Nitrite | cytosol_0 | 1.6.6.1, 1.7.1.1, 1.7.1.2 | NIA2 [AT1G37130.1] or NIA1 [AT1G77760.1] | -